One subsystem of AGORA2 Lactobacillus johnsonii ATCC 33200, a genome-scale metabolic model of Lactobacillus johnsonii ATCC 33200, version 2.01: 7 reactions and 10 genes.
Reactions are grouped by the subsystem they have in other AGORA2 strains.

- L-Aspartate 4-semialdehyde + Pyruvate ⇌ 4-hydroxy-tetrahydrodipicolinate + H2O + H+ in the cytoplasm. 4-hydroxy-tetrahydrodipicolinate synthase, encoded by 525330.3.1640.peg or 525330.3.834.peg.
- 4-hydroxy-tetrahydrodipicolinate + H+ + NADH ⇌ H2O + NAD+ + 2,3,4,5-Tetrahydrodipicolinate in the cytoplasm. 4-hydroxy-tetrahydrodipicolinate reductase, encoded by 525330.3.835.peg.
- L-glutamate + H2O + H+ + 2,3,4,5-Tetrahydrodipicolinate → LL-2,6-Diaminoheptanedioate + 2-Oxoglutarate in the cytoplasm. L,L-diaminopimelate aminotransferase (irreversible), encoded by 525330.3.832.peg.
- LL-2,6-Diaminoheptanedioate ⇌ meso-2,6-Diaminoheptanedioate in the cytoplasm. diaminopimelate epimerase (EC 5.1.1.7), encoded by FC22_RS00230 or WP_004894664.1.
- 2-Oxoglutarate + N6-Acetyl-LL-2,6-diaminoheptanedioate ⇌ N Acetyl L 2 amino 6 oxopimelate + L-glutamate in the cytoplasm. Acetyl-L,L-diaminopimelate aminotransferase (EC 2.6.1.-), encoded by 525330.3.833.peg.
- N2-Acetyl-L-aminoadipyl-delta-phosphate + NADPH → N2-Acetyl-L-aminoadipate semialdehyde + NADP+ + phosphate in the cytoplasm. Lysine biosynthesis AAA pathway 2/AcetylCoA to Lysine, encoded by FC22_RS00270 or WP_004894679.1.
- H2O + N6-Acetyl-LL-2,6-diaminoheptanedioate → LL-2,6-Diaminoheptanedioate + Acetate in the cytoplasm. N-acetyl-L,L-diaminopimelate deacetylase irreversible, encoded by 525330.3.829_17.peg.

Subsystem: Lysine metabolism